# Glycine, serine and threonine metabolism - Variovorax sp. YR566
KEGG pathway vay00260
Organism: Variovorax sp. YR566 (Prokaryotes > Bacteria > Betaproteobacteria > Variovorax)
Genes are placed on KEGG's reference pathway by orthology. The organism may not use every step.
Only part of this genome's gene assignments is listed here.
Class: Metabolism > Amino acid metabolism

Glycine cleavage system (module M00621, partly present):
1) Glycine + Lipoylprotein => [Protein]-S8-aminomethyldihydrolipoyllysine + CO2. Reaction R03425.
2) [Protein]-S8-aminomethyldihydrolipoyllysine + Tetrahydrofolate <=> Dihydrolipoylprotein + 5,10-Methylenetetrahydrofolate + Ammonia (R04125, EC 2.1.2.10). Catalysed by glycine cleavage system T protein (aminomethyltransferase): gcvT (ACTG4X_21655).
3) Dihydrolipoylprotein => Lipoylprotein. Dihydrolipoylprotein + NAD+ <=> Lipoylprotein + NADH + H+ (R03815, EC 1.8.1.4). Catalysed by dihydrolipoyl dehydrogenase: lpdA (ACTG4X_14790), lpdA (ACTG4X_14840).
4) From the substrate of step 2: Glycine + Tetrahydrofolate => Ammonia + 5,10-Methylenetetrahydrofolate. Glycine + Tetrahydrofolate + NAD+ <=> 5,10-Methylenetetrahydrofolate + Ammonia + CO2 + NADH + H+ (R01221, EC 1.4.1.27). Catalysed by dihydrolipoyl dehydrogenase: lpdA; glycine cleavage system T protein (aminomethyltransferase): gcvT.

Further reactions:
Sarcosine => Glycine. Sarcosine + H2O + Oxygen <=> Glycine + Formaldehyde + Hydrogen peroxide (R00610, EC 1.5.3.1). Catalysed by sarcosine oxidase: solA (ACTG4X_16715).
3-Phospho-D-glycerate <=> 3-Phosphonooxypyruvate. 3-Phospho-D-glycerate + NAD+ <=> 3-Phosphonooxypyruvate + NADH + H+ (R01513, EC 1.1.1.95). Catalysed by D-3-phosphoglycerate dehydrogenase / 2-oxoglutarate reductase: ACTG4X_04525.
2-Phospho-D-glycerate <=> 3-Phospho-D-glycerate (R01518, EC 5.4.2.11). Catalysed by 2,3-bisphosphoglycerate-dependent phosphoglycerate mutase: gpmA (ACTG4X_27685).
